DP (cumbof/muODE): sucrose degradation III (sucrose invertase)
Organism: an organism or community that the file does not name
4 reactions and 1 gene.

reaction | equation | compartment | EC | gene rule | PMID
D-glucose-6-phosphate aldose-ketose-isomerase | D-glucose-6-phosphate <=> D-fructose-6-phosphate | cytosol | 5.3.1.9 | DS996361_1_34 | -
beta-D-Glucose 6-phosphate ketol-isomerase | beta-D-Glucose 6-phosphate <=> D-fructose-6-phosphate | cytosol | 5.3.1.9 | DS996361_1_34 | -
alpha-D-Glucose 6-phosphate ketol-isomerase | D-glucose-6-phosphate <=> beta-D-Glucose 6-phosphate | cytosol | 5.3.1.9 | DS996361_1_34 | -
alpha-D-Glucose 6-phosphate ketol-isomerase | 6-O-phosphonato-alpha-D-glucopyranose <=> 6-O-phosphonato-beta-D-fructofuranose | cytosol | 5.3.1.9 | DS996361_1_34 | -